Nitrogen metabolism in an organism or community that the file does not name
Subsystem of P1_B11 (Mvgnu/glyclact), a genome-scale metabolic model of an organism or community that the file does not name. It holds 10 reactions and 8 genes.
The model file names no subsystems; reactions are grouped by the subsystem or pathway that their identifiers have in BiGG, VMH, KEGG or MetaCyc, so a group may be only a fragment of its pathway.

reaction | equation | compartment | EC | gene rule | PMID
Allantoinase | Allantoin + H2O → Allantoate + H+ | cytosol | 3.5.2.5 | MHIAMECG_01182 | -
Allantoate amidinohydrolase | Allantoate + H2O + 2 H+ → CO2 + Ammonium + S-ureidoglycine | cytosol | - | MHIAMECG_01174 | -
Ureidoglycine aminohydrolase | H2O + S-ureidoglycine → Ammonium + (-)-Ureidoglycolate | cytosol | - | - | -
Ureidoglycolate hydrolase | H2O + 2 H+ + (-)-Ureidoglycolate → CO2 + Glyoxylate + 2 Ammonium | cytosol | 3.5.1.116, 3.5.3.19 | MHIAMECG_01175 | -
Nitrate reductase (Ubiquinol-8) | Nitrate [periplasm] + Ubiquinol-8 [cytosol] → H2O [periplasm] + Nitrite [periplasm] + Ubiquinone-8 [cytosol] | several | - | - | -
Nitric oxide dioxygenase | NADH + 2 Nitric oxide + 2 O2 → H+ + NAD+ + 2 Nitrate | cytosol | 1.14.12.17 | MHIAMECG_04384 or MHIAMECG_04427 | -
Nitrate reductase (NADH) | H+ + NADH + Nitrate → H2O + NAD+ + Nitrite | cytosol | 1.7.1.1, 1.7.1.2 | MHIAMECG_02136 | -
Nitric oxide dioxygenase | NADPH + 2 Nitric oxide + 2 O2 → H+ + NADP+ + 2 Nitrate | cytosol | 1.14.12.17 | MHIAMECG_04384 or MHIAMECG_04427 | -
Urea carboxylase | ATP + Bicarbonate + Urea ⇌ ADP + Allophanate + H+ + Phosphate | cytosol | 6.3.4.6 | MHIAMECG_03694 | -
Allophanate hydrolase | Allophanate + H2O + 3 H+ → 2 CO2 + 2 Ammonium | cytosol | 3.5.1.54 | MHIAMECG_03695 or (MHIAMECG_03694 and MHIAMECG_03695) | -

Genes: MHIAMECG_01174, MHIAMECG_01182, MHIAMECG_03695, MHIAMECG_03694, MHIAMECG_02136, MHIAMECG_04384, MHIAMECG_04427, MHIAMECG_01175